Biosynthesis of secondary metabolites - Aeromonas schubertii (part 1 of 3)
KEGG pathway asr01110
Organism: Aeromonas schubertii (Prokaryotes > Bacteria > other Gammaproteobacteria > Aeromonas)
Projected from a reference pathway through KEGG orthologs, so not all of it need apply to this organism.
Only part of this genome's gene assignments is listed here.
Class: Pathway map

[Heme biosynthesis, plants and bacteria, glutamate => heme (module M00121, complete in this genome)]
1) L-Glutamate <=> L-Glutamyl-tRNA(Glu). tRNA(Glu) + L-Glutamate + ATP <=> L-Glutamyl-tRNA(Glu) + Diphosphate + AMP (R05578, EC 6.1.1.17). Catalysed by glutamyl-tRNA synthetase: gltX (WL1483_2224).
2) L-Glutamyl-tRNA(Glu) <=> (S)-4-Amino-5-oxopentanoate. L-Glutamyl-tRNA(Glu) + NADPH + H+ <=> (S)-4-Amino-5-oxopentanoate + tRNA(Glu) + NADP+ (R04109, EC 1.2.1.70). Catalysed by glutamyl-tRNA reductase: hemA (WL1483_2740).
3) (S)-4-Amino-5-oxopentanoate <=> 5-Aminolevulinate. 5-Aminolevulinate <=> (S)-4-Amino-5-oxopentanoate (R02272, EC 5.4.3.8). Catalysed by glutamate-1-semialdehyde 2,1-aminomutase: WL1483_2502, hemL (WL1483_3394).
4) 5-Aminolevulinate <=> Porphobilinogen. 2 5-Aminolevulinate <=> Porphobilinogen + 2 H2O (R00036, EC 4.2.1.24). Catalysed by porphobilinogen synthase: hemB (WL1483_4262).
5) Porphobilinogen <=> Hydroxymethylbilane. 4 Porphobilinogen + H2O <=> Hydroxymethylbilane + 4 Ammonia (R00084, EC 2.5.1.61). Catalysed by hydroxymethylbilane synthase: hemC (WL1483_1680).
6) Hydroxymethylbilane <=> Uroporphyrinogen III. Hydroxymethylbilane <=> Uroporphyrinogen III + H2O (R03165, EC 4.2.1.75). Catalysed by uroporphyrinogen-III synthase: hemD (WL1483_216).
7) Uroporphyrinogen III <=> Coproporphyrinogen III. Uroporphyrinogen III <=> Coproporphyrinogen III + 4 CO2 (R03197, EC 4.1.1.37). Catalysed by uroporphyrinogen decarboxylase: hemE (WL1483_3546).
8) Coproporphyrinogen III <=> Protoporphyrinogen IX. Coproporphyrinogen III + Oxygen <=> Protoporphyrinogen IX + 2 CO2 + 2 H2O (R03220, EC 1.3.3.3). Catalysed by coproporphyrinogen III oxidase: hemF (WL1483_811). Alternatively: Coproporphyrinogen III + 2 S-Adenosyl-L-methionine <=> Protoporphyrinogen IX + 2 CO2 + 2 L-Methionine + 2 5'-Deoxyadenosine (R06895, EC 1.3.98.3). Catalysed by oxygen-independent coproporphyrinogen III oxidase: hemN (WL1483_1623).
9) Protoporphyrinogen IX <=> Protoporphyrin. Protoporphyrinogen IX + 3 Quinone <=> Protoporphyrin + 3 Hydroquinone (R09489, EC 1.3.5.3). Catalysed by menaquinone-dependent protoporphyrinogen oxidase: hemG (WL1483_1488).
10) Protoporphyrin <=> Heme. Protoporphyrin + Fe2+ <=> Heme + 2 H+ (R00310, EC 4.98.1.1). Catalysed by protoporphyrin/coproporphyrin ferrochelatase: hemH (WL1483_2505).

[Valine/isoleucine biosynthesis, pyruvate => valine / 2-oxobutanoate => isoleucine (module M00019, complete in this genome)]
1) Pyruvate <=> (S)-2-Acetolactate. (S)-2-Acetolactate + CO2 <=> 2 Pyruvate (R00226, EC 2.2.1.6). Catalysed by acetolactate synthase I/II/III large subunit: ilvG (WL1483_1907), budB (WL1483_1976), ilvI (WL1483_248); acetolactate synthase I/III small subunit: ilvH (WL1483_218); acetolactate synthase II small subunit: ilvM (WL1483_3006).
2) (S)-2-Acetolactate <=> 3-Hydroxy-3-methyl-2-oxobutanoic acid (R05071, EC 1.1.1.86). Catalysed by ketol-acid reductoisomerase: ilvC (WL1483_4).
3) 3-Hydroxy-3-methyl-2-oxobutanoic acid <=> (R)-2,3-Dihydroxy-3-methylbutanoate. (R)-2,3-Dihydroxy-3-methylbutanoate + NADP+ <=> 3-Hydroxy-3-methyl-2-oxobutanoic acid + NADPH + H+ (R04440, EC 1.1.1.86). Catalysed by ketol-acid reductoisomerase: ilvC.
Alternative to steps 2-3: (S)-2-Acetolactate => (R)-2,3-Dihydroxy-3-methylbutanoate. (R)-2,3-Dihydroxy-3-methylbutanoate + NADP+ <=> (S)-2-Acetolactate + NADPH + H+ (R04439, EC 1.1.1.86). Catalysed by ketol-acid reductoisomerase: ilvC.
4) (R)-2,3-Dihydroxy-3-methylbutanoate <=> 3-Methyl-2-oxobutanoic acid. (R)-2,3-Dihydroxy-3-methylbutanoate <=> 3-Methyl-2-oxobutanoic acid + H2O (R04441, EC 4.2.1.9). Catalysed by dihydroxy-acid dehydratase: ilvD (WL1483_2083).
5) 3-Methyl-2-oxobutanoic acid <=> L-Valine. L-Valine + 2-Oxoglutarate <=> 3-Methyl-2-oxobutanoic acid + L-Glutamate (R01214, EC 2.6.1.42). Catalysed by branched-chain amino acid aminotransferase: ilvE (WL1483_2300).
6) New starting compound: 2-Oxobutanoate <=> (S)-2-Aceto-2-hydroxybutanoate. Pyruvate + 2-Oxobutanoate <=> (S)-2-Aceto-2-hydroxybutanoate + CO2 (R08648, EC 2.2.1.6). Catalysed by acetolactate synthase I/II/III large subunit: ilvG, budB, ilvI; acetolactate synthase I/III small subunit: ilvH; acetolactate synthase II small subunit: ilvM.
7) (S)-2-Aceto-2-hydroxybutanoate <=> (R)-3-Hydroxy-3-methyl-2-oxopentanoate (R05069, EC 1.1.1.86). Catalysed by ketol-acid reductoisomerase: ilvC.
8) (R)-3-Hydroxy-3-methyl-2-oxopentanoate <=> (R)-2,3-Dihydroxy-3-methylpentanoate. (R)-2,3-Dihydroxy-3-methylpentanoate + NADP+ <=> (R)-3-Hydroxy-3-methyl-2-oxopentanoate + NADPH + H+ (R05068, EC 1.1.1.86). Catalysed by ketol-acid reductoisomerase: ilvC.
9) (R)-2,3-Dihydroxy-3-methylpentanoate <=> (S)-3-Methyl-2-oxopentanoic acid. (R)-2,3-Dihydroxy-3-methylpentanoate <=> (S)-3-Methyl-2-oxopentanoic acid + H2O (R05070, EC 4.2.1.9). Catalysed by dihydroxy-acid dehydratase: ilvD.
10) (S)-3-Methyl-2-oxopentanoic acid <=> L-Isoleucine. L-Isoleucine + 2-Oxoglutarate <=> (S)-3-Methyl-2-oxopentanoic acid + L-Glutamate (R02199, EC 2.6.1.42). Catalysed by branched-chain amino acid aminotransferase: ilvE.

[Histidine biosynthesis, PRPP => histidine (module M00026, complete in this genome)]
1) 5-Phospho-alpha-D-ribose 1-diphosphate <=> 1-(5-Phospho-D-ribosyl)-ATP. 1-(5-Phospho-D-ribosyl)-ATP + Diphosphate <=> ATP + 5-Phospho-alpha-D-ribose 1-diphosphate (R01071, EC 2.4.2.17). Catalysed by ATP phosphoribosyltransferase: hisG (WL1483_2241).
2) 1-(5-Phospho-D-ribosyl)-ATP <=> Phosphoribosyl-AMP. 1-(5-Phospho-D-ribosyl)-ATP + H2O <=> Phosphoribosyl-AMP + Diphosphate (R04035, EC 3.6.1.31). Catalysed by phosphoribosyl-AMP cyclohydrolase / phosphoribosyl-ATP pyrophosphohydrolase: hisI (WL1483_857).
3) Phosphoribosyl-AMP <=> 5-(5-Phospho-D-ribosylaminoformimino)-1-(5-phosphoribosyl)-imidazole-4-carboxamide. Phosphoribosyl-AMP + H2O <=> 5-(5-Phospho-D-ribosylaminoformimino)-1-(5-phosphoribosyl)-imidazole-4-carboxamide (R04037, EC 3.5.4.19). Catalysed by phosphoribosyl-AMP cyclohydrolase / phosphoribosyl-ATP pyrophosphohydrolase: hisI.
4) 5-(5-Phospho-D-ribosylaminoformimino)-1-(5-phosphoribosyl)-imidazole-4-carboxamide <=> N-(5'-Phospho-D-1'-ribulosylformimino)-5-amino-1-(5''-phospho-D-ribosyl)-4-imidazolecarboxamide (R04640, EC 5.3.1.16). Catalysed by phosphoribosylformimino-5-aminoimidazole carboxamide ribotide isomerase: hisA (WL1483_2114).
5) N-(5'-Phospho-D-1'-ribulosylformimino)-5-amino-1-(5''-phospho-D-ribosyl)-4-imidazolecarboxamide <=> D-erythro-1-(Imidazol-4-yl)glycerol 3-phosphate. N-(5'-Phospho-D-1'-ribulosylformimino)-5-amino-1-(5''-phospho-D-ribosyl)-4-imidazolecarboxamide + L-Glutamine <=> D-erythro-1-(Imidazol-4-yl)glycerol 3-phosphate + 1-(5'-Phosphoribosyl)-5-amino-4-imidazolecarboxamide + L-Glutamate (R04558, EC 4.3.2.10). Catalysed by imidazole glycerol-phosphate synthase subunit HisF: hisF (WL1483_392); imidazole glycerol-phosphate synthase subunit HisH: hisH (WL1483_336).
6) D-erythro-1-(Imidazol-4-yl)glycerol 3-phosphate <=> 3-(Imidazol-4-yl)-2-oxopropyl phosphate. D-erythro-1-(Imidazol-4-yl)glycerol 3-phosphate <=> 3-(Imidazol-4-yl)-2-oxopropyl phosphate + H2O (R03457, EC 4.2.1.19). Catalysed by imidazoleglycerol-phosphate dehydratase / histidinol-phosphatase: hisB (WL1483_2086).
7) 3-(Imidazol-4-yl)-2-oxopropyl phosphate <=> L-Histidinol phosphate. L-Histidinol phosphate + 2-Oxoglutarate <=> 3-(Imidazol-4-yl)-2-oxopropyl phosphate + L-Glutamate (R03243, EC 2.6.1.9). Catalysed by histidinol-phosphate aminotransferase: hisC (WL1483_1602).
8) L-Histidinol phosphate <=> L-Histidinol. L-Histidinol phosphate + H2O <=> L-Histidinol + Orthophosphate (R03013, EC 3.1.3.15). Catalysed by imidazoleglycerol-phosphate dehydratase / histidinol-phosphatase: hisB; histidinol-phosphatase: WL1483_815.
9) L-Histidinol <=> L-Histidinal. L-Histidinol + NAD+ <=> L-Histidinal + NADH + H+ (R03012, EC 1.1.1.23). Catalysed by histidinol dehydrogenase: hisD (WL1483_2268).
10) L-Histidinal <=> L-Histidine. L-Histidinal + H2O + NAD+ <=> L-Histidine + NADH + H+ (R01163, EC 1.1.1.23). Catalysed by histidinol dehydrogenase: hisD.

[Riboflavin biosynthesis, plants and bacteria, GTP => riboflavin/FMN/FAD (module M00125, complete in this genome)]
1) GTP <=> 2,5-Diamino-6-(5-phospho-D-ribosylamino)pyrimidin-4(3H)-one. GTP + 4 H2O <=> Formate + 2,5-Diamino-6-(5-phospho-D-ribosylamino)pyrimidin-4(3H)-one + 2 Orthophosphate (R00425, EC 3.5.4.25). Catalysed by GTP cyclohydrolase II: ribA (WL1483_3865).
2) 2,5-Diamino-6-(5-phospho-D-ribosylamino)pyrimidin-4(3H)-one <=> 5-Amino-6-(5'-phosphoribosylamino)uracil. 2,5-Diamino-6-(5-phospho-D-ribosylamino)pyrimidin-4(3H)-one + H2O <=> 5-Amino-6-(5'-phosphoribosylamino)uracil + Ammonia (R03459, EC 3.5.4.26). Catalysed by diaminohydroxyphosphoribosylaminopyrimidine deaminase / 5-amino-6-(5-phosphoribosylamino)uracil reductase: ribD (WL1483_2121).
3) 5-Amino-6-(5'-phosphoribosylamino)uracil <=> 5-Amino-6-(5'-phospho-D-ribitylamino)uracil. 5-Amino-6-(5'-phospho-D-ribitylamino)uracil + NADP+ <=> 5-Amino-6-(5'-phosphoribosylamino)uracil + NADPH + H+ (R03458, EC 1.1.1.193). Catalysed by diaminohydroxyphosphoribosylaminopyrimidine deaminase / 5-amino-6-(5-phosphoribosylamino)uracil reductase: ribD.
4) 5-Amino-6-(5'-phospho-D-ribitylamino)uracil <=> 5-Amino-6-(1-D-ribitylamino)uracil. 5-Amino-6-(5'-phospho-D-ribitylamino)uracil + H2O <=> 5-Amino-6-(1-D-ribitylamino)uracil + Orthophosphate (R07280, EC 3.1.3.104). Catalysed by FMN hydrolase / 5-amino-6-(5-phospho-D-ribitylamino)uracil phosphatase: WL1483_2905.
5) New starting compound: D-Ribulose 5-phosphate <=> L-3,4-Dihydroxybutan-2-one 4-phosphate. D-Ribulose 5-phosphate <=> L-3,4-Dihydroxybutan-2-one 4-phosphate + Formate (R07281, EC 4.1.99.12). Catalysed by 3,4-dihydroxy 2-butanone 4-phosphate synthase: ribB (WL1483_2655).
6) 5-Amino-6-(1-D-ribitylamino)uracil + L-3,4-Dihydroxybutan-2-one 4-phosphate <=> 6,7-Dimethyl-8-(D-ribityl)lumazine. 5-Amino-6-(1-D-ribitylamino)uracil + L-3,4-Dihydroxybutan-2-one 4-phosphate <=> 6,7-Dimethyl-8-(D-ribityl)lumazine + 2 H2O + Orthophosphate (R04457, EC 2.5.1.78). Catalysed by 6,7-dimethyl-8-ribityllumazine synthase: ribH (WL1483_3012).
7) 6,7-Dimethyl-8-(D-ribityl)lumazine <=> Riboflavin. 2 6,7-Dimethyl-8-(D-ribityl)lumazine <=> Riboflavin + 5-Amino-6-(1-D-ribitylamino)uracil (R00066, EC 2.5.1.9). Catalysed by riboflavin synthase: ribE (WL1483_2339), ribE (WL1483_3105).
8) Riboflavin <=> FMN. ATP + Riboflavin <=> ADP + FMN (R00549, EC 2.7.1.26). Catalysed by riboflavin kinase / FMN adenylyltransferase: ribF (WL1483_1325).
9) FMN <=> FAD. ATP + FMN <=> Diphosphate + FAD (R00161, EC 2.7.7.2). Catalysed by riboflavin kinase / FMN adenylyltransferase: ribF.

[Menaquinone biosynthesis, chorismate (+ polyprenyl-PP) => menaquinol (module M00116, complete in this genome)]
1) Chorismate <=> Isochorismate (R01717, EC 5.4.4.2). Catalysed by isochorismate synthase: amoA (WL1483_2668); menaquinone-specific isochorismate synthase: WL1483_1613.
2) Isochorismate <=> 2-Succinyl-5-enolpyruvyl-6-hydroxy-3-cyclohexene-1-carboxylate. Isochorismate + 2-Oxoglutarate <=> 2-Succinyl-5-enolpyruvyl-6-hydroxy-3-cyclohexene-1-carboxylate + CO2 (R08165, EC 2.2.1.9). Catalysed by 2-succinyl-5-enolpyruvyl-6-hydroxy-3-cyclohexene-1-carboxylate synthase: menD (WL1483_834).
3) 2-Succinyl-5-enolpyruvyl-6-hydroxy-3-cyclohexene-1-carboxylate <=> (1R,6R)-6-Hydroxy-2-succinylcyclohexa-2,4-diene-1-carboxylate. 2-Succinyl-5-enolpyruvyl-6-hydroxy-3-cyclohexene-1-carboxylate <=> (1R,6R)-6-Hydroxy-2-succinylcyclohexa-2,4-diene-1-carboxylate + Pyruvate (R08166, EC 4.2.99.20). Catalysed by 2-succinyl-6-hydroxy-2,4-cyclohexadiene-1-carboxylate synthase: menH (WL1483_3250).
4) (1R,6R)-6-Hydroxy-2-succinylcyclohexa-2,4-diene-1-carboxylate <=> 2-Succinylbenzoate. 2-Succinylbenzoate + H2O <=> (1R,6R)-6-Hydroxy-2-succinylcyclohexa-2,4-diene-1-carboxylate (R04031, EC 4.2.1.113). Catalysed by o-succinylbenzoate synthase: menC (WL1483_3927).
5) 2-Succinylbenzoate <=> 2-Succinylbenzoyl-CoA. ATP + 2-Succinylbenzoate + CoA <=> AMP + Diphosphate + 2-Succinylbenzoyl-CoA (R04030, EC 6.2.1.26). Catalysed by o-succinylbenzoate---CoA ligase: WL1483_3307.
6) 2-Succinylbenzoyl-CoA <=> 1,4-Dihydroxy-2-naphthoyl-CoA. 2-Succinylbenzoyl-CoA <=> 1,4-Dihydroxy-2-naphthoyl-CoA + H2O (R07263, EC 4.1.3.36). Catalysed by naphthoate synthase: menB (WL1483_2643).
7) 1,4-Dihydroxy-2-naphthoyl-CoA <=> 1,4-Dihydroxy-2-naphthoate. 1,4-Dihydroxy-2-naphthoyl-CoA + H2O <=> 1,4-Dihydroxy-2-naphthoate + CoA (R07262, EC 3.1.2.28). Catalysed by 1,4-dihydroxy-2-naphthoyl-CoA hydrolase: WL1483_4923.
8) 1,4-Dihydroxy-2-naphthoate + all-trans-Polyprenyl diphosphate <=> Demethylmenaquinol. all-trans-Polyprenyl diphosphate + 1,4-Dihydroxy-2-naphthoate <=> Demethylmenaquinol + Diphosphate + CO2 (R10757, EC 2.5.1.74). Catalysed by 1,4-dihydroxy-2-naphthoate polyprenyltransferase: menA (WL1483_2117).
9) Demethylmenaquinol <=> Menaquinol. Demethylmenaquinol + S-Adenosyl-L-methionine <=> Menaquinol + S-Adenosyl-L-homocysteine (R09736, EC 2.1.1.163). Catalysed by demethylmenaquinone methyltransferase / 2-methoxy-6-polyprenyl-1,4-benzoquinol methylase: ubiE (WL1483_2511).

[Ubiquinone biosynthesis, prokaryotes, chorismate (+ polyprenyl-PP) => ubiquinol (module M00117, complete in this genome)]
1) Chorismate <=> 4-Hydroxybenzoate. 4-Hydroxybenzoate + Pyruvate <=> Chorismate (R01302, EC 4.1.3.40). Catalysed by chorismate lyase: ubiC (WL1483_3570).
2) 4-Hydroxybenzoate + all-trans-Polyprenyl diphosphate <=> 4-Hydroxy-3-polyprenylbenzoate. all-trans-Polyprenyl diphosphate + 4-Hydroxybenzoate <=> 4-Hydroxy-3-polyprenylbenzoate + Diphosphate (R05000, EC 2.5.1.39). Catalysed by 4-hydroxybenzoate polyprenyltransferase: ubiA (WL1483_4173).
3) 4-Hydroxy-3-polyprenylbenzoate <=> 2-Polyprenylphenol. 2-Polyprenylphenol + CO2 <=> 4-Hydroxy-3-polyprenylbenzoate (R04985, EC 4.1.1.98). Catalysed by 4-hydroxy-3-polyprenylbenzoate decarboxylase: ubiD (WL1483_178); flavin prenyltransferase: WL1483_4718.
4) 2-Polyprenylphenol <=> 2-Polyprenyl-6-hydroxyphenol. 2-Polyprenylphenol + NADPH + H+ + Oxygen <=> 2-Polyprenyl-6-hydroxyphenol + NADP+ + H2O (R08768, EC 1.14.13.240). Catalysed by 2-polyprenylphenol 6-hydroxylase: ubiI (WL1483_4003).
5) 2-Polyprenyl-6-hydroxyphenol <=> 2-Polyprenyl-6-methoxyphenol. 2-Polyprenyl-6-hydroxyphenol + S-Adenosyl-L-methionine <=> 2-Polyprenyl-6-methoxyphenol + S-Adenosyl-L-homocysteine (R08769, EC 2.1.1.222). Catalysed by 2-polyprenyl-6-hydroxyphenyl methylase / 3-demethylubiquinone-9 3-methyltransferase: ubiG (WL1483_2308).
6) 2-Polyprenyl-6-methoxyphenol <=> 2-Methoxy-6-all-trans-polyprenyl-1,4-benzoquinol. 2-Polyprenyl-6-methoxyphenol + Oxygen <=> 2-Methoxy-6-all-trans-polyprenyl-1,4-benzoquinol + H2O (R12658, EC 1.14.13.-). Catalysed by 2-octaprenyl-6-methoxyphenol hydroxylase: ubiH (WL1483_3567).
7) 2-Methoxy-6-all-trans-polyprenyl-1,4-benzoquinol <=> 5-Methoxy-2-methyl-3-(all-trans-polyprenyl)benzene-1,4-diol. S-Adenosyl-L-methionine + 2-Methoxy-6-all-trans-polyprenyl-1,4-benzoquinol <=> S-Adenosyl-L-homocysteine + 5-Methoxy-2-methyl-3-(all-trans-polyprenyl)benzene-1,4-diol (R09737, EC 2.1.1.201). Catalysed by demethylmenaquinone methyltransferase / 2-methoxy-6-polyprenyl-1,4-benzoquinol methylase: ubiE.
8) 5-Methoxy-2-methyl-3-(all-trans-polyprenyl)benzene-1,4-diol <=> 3-Demethylubiquinol. 5-Methoxy-2-methyl-3-(all-trans-polyprenyl)benzene-1,4-diol + Reduced acceptor + Oxygen <=> 3-Demethylubiquinol + Acceptor + H2O (R12067, EC 1.14.99.60). Catalysed by 3-demethoxyubiquinol 3-hydroxylase: ubiF (WL1483_3523).
9) 3-Demethylubiquinol <=> Ubiquinol. S-Adenosyl-L-methionine + 3-Demethylubiquinol <=> S-Adenosyl-L-homocysteine + Ubiquinol (R12657, EC 2.1.1.64). Catalysed by 2-polyprenyl-6-hydroxyphenyl methylase / 3-demethylubiquinone-9 3-methyltransferase: ubiG.

[Siroheme biosynthesis, glutamyl-tRNA => siroheme (module M00846, complete in this genome)]
1) L-Glutamyl-tRNA(Glu) <=> (S)-4-Amino-5-oxopentanoate. Reaction R04109 (hemA), as in step 2 of module M00121.
2) (S)-4-Amino-5-oxopentanoate <=> 5-Aminolevulinate. Reaction R02272 (WL1483_2502, hemL), as in step 3 of module M00121.
3) 5-Aminolevulinate <=> Porphobilinogen. Reaction R00036 (hemB), as in step 4 of module M00121.
4) Porphobilinogen <=> Hydroxymethylbilane. Reaction R00084 (hemC), as in step 5 of module M00121.
5) Hydroxymethylbilane <=> Uroporphyrinogen III. Reaction R03165 (hemD), as in step 6 of module M00121.
6) Uroporphyrinogen III <=> Precorrin 2. 2 S-Adenosyl-L-methionine + Uroporphyrinogen III <=> 2 S-Adenosyl-L-homocysteine + Precorrin 2 (R03194, EC 2.1.1.107). Catalysed by uroporphyrin-III C-methyltransferase / precorrin-2 dehydrogenase / sirohydrochlorin ferrochelatase: cysG3 (WL1483_1026), cysG2 (WL1483_496); uroporphyrin-III C-methyltransferase: WL1483_662.
7) Precorrin 2 <=> Sirohydrochlorin. Precorrin 2 + NAD+ <=> Sirohydrochlorin + NADH + H+ (R03947, EC 1.3.1.76). Catalysed by uroporphyrin-III C-methyltransferase / precorrin-2 dehydrogenase / sirohydrochlorin ferrochelatase: cysG3, cysG2.
8) Sirohydrochlorin <=> Siroheme. Siroheme + 2 H+ <=> Fe2+ + Sirohydrochlorin (R02864, EC 4.99.1.4). Catalysed by uroporphyrin-III C-methyltransferase / precorrin-2 dehydrogenase / sirohydrochlorin ferrochelatase: cysG3, cysG2.

[Ubiquinone biosynthesis, O2-independent, prokaryotes, chorismate (+ polyprenyl-PP) => ubiquinol (module M00989, complete in this genome)]
1) Chorismate <=> 4-Hydroxybenzoate. Reaction R01302 (ubiC), as in step 1 of module M00117.
2) 4-Hydroxybenzoate + all-trans-Polyprenyl diphosphate <=> 4-Hydroxy-3-polyprenylbenzoate. Reaction R05000 (ubiA), as in step 2 of module M00117.
3) 4-Hydroxy-3-polyprenylbenzoate <=> 2-Polyprenylphenol. Reaction R04985 (ubiD, WL1483_4718), as in step 3 of module M00117.
4) 2-Polyprenylphenol <=> 2-Polyprenyl-6-hydroxyphenol. 2-Polyprenylphenol + Prephenate + Acceptor <=> 2-Polyprenyl-6-hydroxyphenol + Phenylpyruvate + CO2 + Reduced acceptor (R13439, EC 1.97.1.15). Catalysed by 2-(all-trans-polyprenyl)phenol 6-hydroxylase (prephenate) UbiU: yhbU (WL1483_1356); 2-(all-trans-polyprenyl)phenol 6-hydroxylase (prephenate) UbiV: yhbV (WL1483_3406).
5) 2-Polyprenyl-6-hydroxyphenol <=> 2-Polyprenyl-6-methoxyphenol. Reaction R08769 (ubiG), as in step 5 of module M00117.
6) 2-Polyprenyl-6-methoxyphenol <=> 2-Methoxy-6-all-trans-polyprenyl-1,4-benzoquinol. 2-Polyprenyl-6-methoxyphenol + Prephenate + Acceptor <=> 2-Methoxy-6-all-trans-polyprenyl-1,4-benzoquinol + Phenylpyruvate + CO2 + Reduced acceptor (R13440, EC 1.97.1.15). Catalysed by 2-(all-trans-polyprenyl)phenol 6-hydroxylase (prephenate) UbiU: yhbU; 2-(all-trans-polyprenyl)phenol 6-hydroxylase (prephenate) UbiV: yhbV.
7) 2-Methoxy-6-all-trans-polyprenyl-1,4-benzoquinol <=> 5-Methoxy-2-methyl-3-(all-trans-polyprenyl)benzene-1,4-diol. Reaction R09737 (ubiE), as in step 7 of module M00117.
8) 5-Methoxy-2-methyl-3-(all-trans-polyprenyl)benzene-1,4-diol <=> 3-Demethylubiquinol. 5-Methoxy-2-methyl-3-(all-trans-polyprenyl)benzene-1,4-diol + Prephenate + Acceptor <=> 3-Demethylubiquinol + Phenylpyruvate + CO2 + Reduced acceptor (R13441, EC 1.97.1.15). Catalysed by 2-(all-trans-polyprenyl)phenol 6-hydroxylase (prephenate) UbiU: yhbU; 2-(all-trans-polyprenyl)phenol 6-hydroxylase (prephenate) UbiV: yhbV.
9) 3-Demethylubiquinol <=> Ubiquinol. Reaction R12657 (ubiG), as in step 9 of module M00117.

[Shikimate pathway, phosphoenolpyruvate + erythrose-4P => chorismate (module M00022, complete in this genome)]
1) Phosphoenolpyruvate + D-Erythrose 4-phosphate <=> 2-Dehydro-3-deoxy-D-arabino-heptonate 7-phosphate. Phosphoenolpyruvate + D-Erythrose 4-phosphate + H2O <=> 2-Dehydro-3-deoxy-D-arabino-heptonate 7-phosphate + Orthophosphate (R01826, EC 2.5.1.54). Catalysed by 3-deoxy-7-phosphoheptulonate synthase: aroF (WL1483_138), aroH (WL1483_2166), aroH (WL1483_3622), aroG (WL1483_73); 3-deoxy-7-phosphoheptulonate synthase: aroF (WL1483_2636).
2) 2-Dehydro-3-deoxy-D-arabino-heptonate 7-phosphate <=> 3-Dehydroquinate. 2-Dehydro-3-deoxy-D-arabino-heptonate 7-phosphate <=> 3-Dehydroquinate + Orthophosphate (R03083, EC 4.2.3.4). Catalysed by 3-dehydroquinate synthase: aroB (WL1483_3332).
3) 3-Dehydroquinate <=> 3-Dehydroshikimate. 3-Dehydroquinate <=> 3-Dehydroshikimate + H2O (R03084, EC 4.2.1.10). Catalysed by 3-dehydroquinate dehydratase II: aroQ (WL1483_1658).
4) 3-Dehydroshikimate <=> Shikimate. Shikimate + NADP+ <=> 3-Dehydroshikimate + NADPH + H+ (R02413, EC 1.1.1.25). Catalysed by shikimate dehydrogenase: aroE (WL1483_731).
5) Shikimate <=> Shikimate 3-phosphate. ATP + Shikimate <=> ADP + Shikimate 3-phosphate (R02412, EC 2.7.1.71). Catalysed by shikimate kinase: aroK (WL1483_3322).
6) Shikimate 3-phosphate <=> 5-O-(1-Carboxyvinyl)-3-phosphoshikimate. Phosphoenolpyruvate + Shikimate 3-phosphate <=> Orthophosphate + 5-O-(1-Carboxyvinyl)-3-phosphoshikimate (R03460, EC 2.5.1.19). Catalysed by 3-phosphoshikimate 1-carboxyvinyltransferase: aroA (WL1483_3358).
7) 5-O-(1-Carboxyvinyl)-3-phosphoshikimate <=> Chorismate. 5-O-(1-Carboxyvinyl)-3-phosphoshikimate <=> Chorismate + Orthophosphate (R01714, EC 4.2.3.5). Catalysed by chorismate synthase: aroC (WL1483_2605).

[Tryptophan biosynthesis, chorismate => tryptophan (module M00023, complete in this genome)]
1) Chorismate <=> Anthranilate. Chorismate + Ammonia <=> Anthranilate + Pyruvate + H2O (R00985, EC 4.1.3.27). Catalysed by anthranilate synthase component I: trpE (WL1483_3378); anthranilate synthase component II: WL1483_3195. Alternatively: Chorismate + L-Glutamine <=> Anthranilate + Pyruvate + L-Glutamate (R00986, EC 4.1.3.27). Catalysed by anthranilate synthase component I: trpE; anthranilate synthase component II: WL1483_3195.
2) Anthranilate <=> N-(5-Phospho-D-ribosyl)anthranilate. N-(5-Phospho-D-ribosyl)anthranilate + Diphosphate <=> Anthranilate + 5-Phospho-alpha-D-ribose 1-diphosphate (R01073, EC 2.4.2.18). Catalysed by anthranilate phosphoribosyltransferase: trpD (WL1483_2862).
3) N-(5-Phospho-D-ribosyl)anthranilate <=> 1-(2-Carboxyphenylamino)-1-deoxy-D-ribulose 5-phosphate (R03509, EC 5.3.1.24). Catalysed by indole-3-glycerol phosphate synthase / phosphoribosylanthranilate isomerase: trpCF (WL1483_1096).
4) 1-(2-Carboxyphenylamino)-1-deoxy-D-ribulose 5-phosphate <=> Indoleglycerol phosphate. 1-(2-Carboxyphenylamino)-1-deoxy-D-ribulose 5-phosphate <=> Indoleglycerol phosphate + CO2 + H2O (R03508, EC 4.1.1.48). Catalysed by indole-3-glycerol phosphate synthase / phosphoribosylanthranilate isomerase: trpCF.
5) Indoleglycerol phosphate <=> L-Tryptophan. L-Serine + Indoleglycerol phosphate <=> L-Tryptophan + D-Glyceraldehyde 3-phosphate + H2O (R02722, EC 4.2.1.20). Catalysed by tryptophan synthase alpha chain: trpA (WL1483_1758); tryptophan synthase beta chain: trpB (WL1483_1739).

[Glyoxylate cycle (module M00012, complete in this genome)]
1) Acetyl-CoA + Oxaloacetate <=> Citrate. Citrate + CoA <=> Acetyl-CoA + H2O + Oxaloacetate (R00351, EC 2.3.3.1, 2.3.3.5). Catalysed by citrate synthase: gltA (WL1483_1296); 2-methylcitrate synthase: prpC (WL1483_2521).
2) Citrate <=> cis-Aconitate. Citrate <=> cis-Aconitate + H2O (R01325, EC 4.2.1.3). Catalysed by aconitate hydratase 2 / 2-methylisocitrate dehydratase: acnB (WL1483_3119).
3) cis-Aconitate <=> Isocitrate. Isocitrate <=> cis-Aconitate + H2O (R01900, EC 4.2.1.3). Catalysed by aconitate hydratase 2 / 2-methylisocitrate dehydratase: acnB.
4) Isocitrate <=> Glyoxylate. Isocitrate <=> Succinate + Glyoxylate (R00479, EC 4.1.3.1). Catalysed by isocitrate/methylisocitrate lyase: aceA (WL1483_348).
5) Acetyl-CoA + Glyoxylate <=> (S)-Malate. (S)-Malate + CoA <=> Acetyl-CoA + H2O + Glyoxylate (R00472, EC 2.3.3.9). Catalysed by malate synthase: aceB (WL1483_895).
6) (S)-Malate <=> Oxaloacetate. (S)-Malate + NAD+ <=> Oxaloacetate + NADH + H+ (R00342, EC 1.1.1.37). Catalysed by malate dehydrogenase: mdh (WL1483_240).

[Threonine biosynthesis, aspartate => homoserine => threonine (module M00018, complete in this genome)]
1) L-Aspartate <=> 4-Phospho-L-aspartate. ATP + L-Aspartate <=> ADP + 4-Phospho-L-aspartate (R00480, EC 2.7.2.4). Catalysed by aspartate kinase: WL1483_4843, lysC (WL1483_546); bifunctional aspartokinase / homoserine dehydrogenase 1: thrA (WL1483_3647); bifunctional aspartokinase / homoserine dehydrogenase 2: metL (WL1483_482).
2) 4-Phospho-L-aspartate <=> L-Aspartate 4-semialdehyde. L-Aspartate 4-semialdehyde + Orthophosphate + NADP+ <=> 4-Phospho-L-aspartate + NADPH + H+ (R02291, EC 1.2.1.11). Catalysed by aspartate-semialdehyde dehydrogenase: asd (WL1483_3674), asd (WL1483_762).
3) L-Aspartate 4-semialdehyde <=> L-Homoserine. L-Homoserine + NAD+ <=> L-Aspartate 4-semialdehyde + NADH + H+ (R01773, EC 1.1.1.3). Catalysed by bifunctional aspartokinase / homoserine dehydrogenase 1: thrA; bifunctional aspartokinase / homoserine dehydrogenase 2: metL. Alternatively: L-Homoserine + NADP+ <=> L-Aspartate 4-semialdehyde + NADPH + H+ (R01775, EC 1.1.1.3). Catalysed by bifunctional aspartokinase / homoserine dehydrogenase 1: thrA; bifunctional aspartokinase / homoserine dehydrogenase 2: metL.
4) L-Homoserine <=> O-Phospho-L-homoserine. ATP + L-Homoserine <=> ADP + O-Phospho-L-homoserine (R01771, EC 2.7.1.39). Catalysed by homoserine kinase: thrB (WL1483_3188).
5) O-Phospho-L-homoserine <=> L-Threonine. O-Phospho-L-homoserine + H2O <=> L-Threonine + Orthophosphate (R01466, EC 4.2.3.1). Catalysed by threonine synthase: thrC (WL1483_1696).

[Leucine biosynthesis, 2-oxoisovalerate => 2-oxoisocaproate (module M00432, complete in this genome)]
1) 3-Methyl-2-oxobutanoic acid + Acetyl-CoA <=> alpha-Isopropylmalate. alpha-Isopropylmalate + CoA <=> Acetyl-CoA + 3-Methyl-2-oxobutanoic acid + H2O (R01213, EC 2.3.3.13). Catalysed by 2-isopropylmalate synthase: leuA (WL1483_3739).
2) alpha-Isopropylmalate <=> (2R,3S)-3-Isopropylmalate. alpha-Isopropylmalate <=> 2-Isopropylmaleate + H2O (R03968, EC 4.2.1.33). Catalysed by 3-isopropylmalate/(R)-2-methylmalate dehydratase large subunit: leuC (WL1483_3392); 3-isopropylmalate/(R)-2-methylmalate dehydratase small subunit: leuD (WL1483_732). Then: (2R,3S)-3-Isopropylmalate <=> 2-Isopropylmaleate + H2O (R04001, EC 4.2.1.33). Catalysed by 3-isopropylmalate/(R)-2-methylmalate dehydratase large subunit: leuC; 3-isopropylmalate/(R)-2-methylmalate dehydratase small subunit: leuD.
3) (2R,3S)-3-Isopropylmalate => 4-Methyl-2-oxopentanoate. (2R,3S)-3-Isopropylmalate + NAD+ <=> (2S)-2-Isopropyl-3-oxosuccinate + NADH + H+ (R04426, EC 1.1.1.85). Catalysed by 3-isopropylmalate dehydrogenase: leuB (WL1483_903). Then: 4-Methyl-2-oxopentanoate + CO2 <=> (2S)-2-Isopropyl-3-oxosuccinate (R01652). Non-enzymatic.

[dTDP-L-Rha biosynthesis, Glc-1P => dTDP-L-Rha (module M00793, complete in this genome)]
1) D-Glucose 1-phosphate <=> dTDP-glucose. dTTP + D-Glucose 1-phosphate <=> Diphosphate + dTDP-glucose (R02328, EC 2.7.7.24). Catalysed by glucose-1-phosphate thymidylyltransferase: rmlA (WL1483_2270).
2) dTDP-glucose <=> dTDP-4-oxo-6-deoxy-D-glucose. dTDP-glucose <=> dTDP-4-oxo-6-deoxy-D-glucose + H2O (R06513, EC 4.2.1.46). Catalysed by dTDP-glucose 4,6-dehydratase: rfbB (WL1483_3491).
